One subsystem of Prevotella_12 (cgj-tang/MAMBO_MCMC_run), a genome-scale metabolic model of an organism or community that the file does not name: 10 reactions and 7 genes.
The model file names no subsystems; reactions are grouped by the subsystem or pathway that their identifiers have in BiGG, VMH, KEGG or MetaCyc, so a group may be only a fragment of its pathway.

1. ATP:pantothenate 4'-phosphotransferase, EC 2.7.1.33
   ATP + PAN <=> ADP + 4-phosphopantothenate  (cytosol_0)
   Genes: kb|g.2466.peg.191

2. phosphopantothenate-cysteine ligase, EC 6.3.2.5
   CTP + L-Cysteine + 4-phosphopantothenate => PPi + CMP + (R)-4'-Phosphopantothenoyl-L-cysteine  (cytosol_0)
   Genes: kb|g.2466.peg.179

3. N-[(R)-4'-Phosphopantothenoyl]-L-cysteine carboxy-lyase, EC 4.1.1.36
   H+ + (R)-4'-Phosphopantothenoyl-L-cysteine => CO2 + Phosphopantetheine  (cytosol_0)
   Genes: (kb|g.2466.peg.179) and (kb|g.2466.peg.179)

4. ATP:pantetheine-4'-phosphate adenylyltransferase, EC 2.7.7.3
   ATP + Phosphopantetheine <=> PPi + Dephospho-CoA  (cytosol_0)
   Genes: kb|g.2466.peg.2574

5. [Acyl-carrier-protein] 4'-pantetheine-phosphohydrolase, EC 3.1.4.14
   Phosphopantetheine + apo-ACP => H2O + ACP  (cytosol_0)
   Genes: unknown gene

6. 4 Phosphopantothenate L cysteine ligase, EC 6.3.2.5, 6.3.2.51
   ATP + L-Cysteine + 4-phosphopantothenate => PPi + AMP + (R)-4'-Phosphopantothenoyl-L-cysteine  (cytosol_0)
   Genes: kb|g.2466.peg.179

7. 2,3-Dihydroxy-3-methylbutanoate:NADP+ oxidoreductase (isomerizing), EC 1.1.1.86
   NADPH + H+ + ALCTT <=> NADP + 2,3-Dihydroxy-isovalerate  (cytosol_0)
   Genes: kb|g.2466.peg.2033

8. 2,3-Dihydroxy-3-methylbutanoate hydro-lyase, EC 4.2.1.9
   2,3-Dihydroxy-isovalerate => H2O + 3-Methyl-2-oxobutanoate  (cytosol_0)
   Genes: kb|g.2466.peg.2010

9. 5,10-Methylenetetrahydrofolate:3-methyl-2-oxobutanoate, EC 2.1.2.11
   H2O + 3-Methyl-2-oxobutanoate + 5-10-Methylenetetrahydrofolate <=> Tetrahydrofolate + 2-Dehydropantoate  (cytosol_0)
   Genes: kb|g.2466.peg.2556

10. Pantoate NADP 2 oxidoreductase, EC 1.1.1.169
   NADP + Pantoate <=> NADPH + H+ + 2-Dehydropantoate  (cytosol_0)
   Genes: (kb|g.2466.peg.1019) or (kb|g.2466.peg.2033)

Genes: kb|g.2466.peg.179, kb|g.2466.peg.2010, kb|g.2466.peg.191, kb|g.2466.peg.2033, kb|g.2466.peg.2556, kb|g.2466.peg.2574, kb|g.2466.peg.1019

Subsystem: Pantothenate and CoA biosynthesis